One subsystem of SRR9220398.asm1 (Gibbons-Lab/2021_microbiome_course_data), a genome-scale metabolic model of an organism or community that the file does not name: 53 reactions and 54 genes.
The model file names no subsystems; reactions are grouped by the subsystem or pathway that their identifiers have in BiGG, VMH, KEGG or MetaCyc, so a group may be only a fragment of its pathway.

reaction | equation | compartment | EC | gene rule | PMID
L arabinitol transport via passive diffusion | L Arabinitol [extracellular space] <-> L Arabinitol [cytosol] | several | - | - | -
4 aminobutyrate reversible transport in via proton symport | 4-Aminobutanoate [extracellular space] + H+ [extracellular space] -> 4-Aminobutanoate [cytosol] + H+ [cytosol] | several | - | k141_261_46 | -
Acetaldehyde reversible transport | Acetaldehyde [extracellular space] <-> Acetaldehyde [cytosol] | several | - | none (spontaneous) | -
N-acetyl-D-mannosamine transport via PTS | N-Acetyl-D-mannosamine [extracellular space] + Phosphoenolpyruvate [cytosol] -> N-Acetyl-D-mannosamine 6-phosphate [cytosol] + Pyruvate [cytosol] | several | - | k141_261_5 or (k141_616_54 and k141_616_55) | -
N-acetylneuraminate proton symport | N-Acetylneuraminate [extracellular space] + H+ [extracellular space] -> N-Acetylneuraminate [cytosol] + H+ [cytosol] | several | - | k141_494_127 | -
L alanine reversible transport via proton symport | L-Alanine [extracellular space] + H+ [extracellular space] -> L-Alanine [cytosol] + H+ [cytosol] | several | - | k141_489_48 | -
Alanine-Sodium symporter | L-Alanine [extracellular space] + Sodium [extracellular space] -> L-Alanine [cytosol] + Sodium [cytosol] | several | - | k141_1405_7 or k141_489_48 | -
L arganine reversible transport via proton symport | L-Arginine [extracellular space] + H+ [extracellular space] -> L-Arginine [cytosol] + H+ [cytosol] | several | - | k141_1405_7 | -
ARGtiDF | L-Arginine [extracellular space] <-> L-Arginine [cytosol] | several | - | k141_1405_7 | -
Benzoate transport (diffusion) | Benzoate [extracellular space] <-> Benzoate [cytosol] | several | - | none (spontaneous) | -
CAATPS | ATP [cytosol] + 2 Calcium [cytosol] + H2O [cytosol] -> ADP [cytosol] + 2 Calcium [extracellular space] + H+ [extracellular space] + Phosphate [cytosol] | several | - | k141_494_101 | -
Citrate reversible transport via symport | Citrate [extracellular space] + H+ [extracellular space] -> Citrate [cytosol] + H+ [cytosol] | several | - | k141_138_68 or k141_93_37 | -
Citrate transport via sodium symport | Citrate [extracellular space] + Sodium [extracellular space] -> Citrate [cytosol] + Sodium [cytosol] | several | - | k141_138_68 | -
CO2 transporter via diffusion | CO2 [extracellular space] <-> CO2 [cytosol] | several | - | k141_449_7 (can also be spontaneous) | -
L cysteine reversible transport via proton symport | L-Cysteine [extracellular space] + H+ [extracellular space] -> L-Cysteine [cytosol] + H+ [cytosol] | several | - | k141_680_35 | -
Cytidine transport in via sodium symport | Cytidine [extracellular space] + Sodium [extracellular space] -> Cytidine [cytosol] + Sodium [cytosol] | several | - | k141_96_33 | -
Deoxyadenosine transport in via proton symport | Deoxyadenosine [extracellular space] + H+ [extracellular space] -> Deoxyadenosine [cytosol] + H+ [cytosol] | several | - | k141_96_33 | -
Deoxycytidine transport in via proton symport | Deoxycytidine [extracellular space] + H+ [extracellular space] -> Deoxycytidine [cytosol] + H+ [cytosol] | several | - | k141_96_33 | -
Deoxyguanosine transport in via proton symport | Deoxyguanosine [extracellular space] + H+ [extracellular space] -> Deoxyguanosine [cytosol] + H+ [cytosol] | several | - | k141_96_33 | -
Deoxyinosine transport in via proton symport | Deoxyinosine [extracellular space] + H+ [extracellular space] -> Deoxyinosine [cytosol] + H+ [cytosol] | several | - | k141_96_33 | -
Deoxyribose transport via ABC system | ATP [cytosol] + Deoxyribose [extracellular space] + H2O [cytosol] -> ADP [cytosol] + Deoxyribose [cytosol] + H+ [cytosol] + Phosphate [cytosol] | several | - | k141_205_18 or (k141_205_18 and k141_494_128 and k141_71_19) | -
Deoxyuridine transport in via proton symport | Deoxyuridine [extracellular space] + H+ [extracellular space] -> Deoxyuridine [cytosol] + H+ [cytosol] | several | - | k141_96_33 | -
Iron  II  transport | Fe2+ [extracellular space] -> Fe2+ [cytosol] | several | - | k141_1035_21 or k141_304_22 or k141_449_16 or k141_449_17 or k141_449_22 or k141_533_42 | -
Formate transport via diffusion | Formate [cytosol] -> Formate [extracellular space] | several | - | k141_1437_71 | -
Fructose transport via PEP:Pyr PTS (f6p generating) | D-Fructose [extracellular space] + Phosphoenolpyruvate [cytosol] -> D-Fructose 6-phosphate [cytosol] + Pyruvate [cytosol] | several | - | k141_432_16 or (k141_1035_8 and k141_1035_9) or (k141_1390_4 and k141_1390_5) or (k141_432_16 and k141_533_26) or (k141_1197_10 and k141_1197_11 and k141_1197_9) or (k141_1197_10 and k141_1197_11 and k141_582_8) or (k141_1197_10 and k141_533_26 and k141_533_28) or (k141_1197_10 and k141_1197_11 and k141_582_7 and k141_582_8) | -
Glyceraldehyde facilitated diffusion | D-Glyceraldehyde [extracellular space] <-> D-Glyceraldehyde [cytosol] | several | - | k141_449_7 or k141_52_4 | -
Glycerol transport via channel | Glycerol [cytosol] <-> Glycerol [extracellular space] | several | - | k141_1437_62 or k141_449_7 or k141_52_4 | -
Glycine reversible transport via proton symport | Glycine [extracellular space] + H+ [extracellular space] -> Glycine [cytosol] + H+ [cytosol] | several | - | k141_1117_16 or k141_489_48 | -
Guanine reversible transport via proton symport | Guanine [extracellular space] + H+ [extracellular space] -> Guanine [cytosol] + H+ [cytosol] | several | - | k141_277_6 or k141_634_12 | -
H2O transport via diffusion | H2O [extracellular space] <-> H2O [cytosol] | several | - | k141_449_7 or k141_52_4 (can also be spontaneous) | -
Hypoxanthine reversible transport via proton symport | H+ [extracellular space] + Hypoxanthine [extracellular space] -> H+ [cytosol] + Hypoxanthine [cytosol] | several | - | k141_277_6 or k141_634_12 | -
Potassium reversible transport  via proton symport | H+ [extracellular space] + Potassium [extracellular space] -> H+ [cytosol] + Potassium [cytosol] | several | - | k141_138_33 or (k141_138_33 and k141_342_6) or (k141_205_34 and k141_342_6) | -
LYStiDF | L-Lysine [extracellular space] <-> L-Lysine [cytosol] | several | - | k141_1405_7 | -
Maltotetraose transport via ABC system | ATP [cytosol] + H2O [cytosol] + Maltotetraose [extracellular space] -> ADP [cytosol] + H+ [cytosol] + Maltotetraose [cytosol] + Phosphate [cytosol] | several | 3.6.3 | k141_494_20 | -
Maltose transport in via proton symport | H+ [extracellular space] + Maltose [extracellular space] -> H+ [cytosol] + Maltose [cytosol] | several | - | k141_494_127 | -
D mannose transport in via proton symport | H+ [extracellular space] + D-Mannose [extracellular space] -> H+ [cytosol] + D-Mannose [cytosol] | several | - | k141_494_127 | -
Sodium proton antiporter  HNA is 11 | H+ [extracellular space] + Sodium [cytosol] -> H+ [cytosol] + Sodium [extracellular space] | several | - | k141_261_45 or k141_494_66 or k141_96_61 | -
Ammonia reversible transport | Ammonium [extracellular space] <-> Ammonium [cytosol] | several | - | k141_52_4 | -
NO transport (diffusion) | Nitric oxide [extracellular space] <-> Nitric oxide [cytosol] | several | - | - | -
Octadecenoate  n C181  transport in via uniport | Octadecenoate (n-C18:1) [extracellular space] <-> Octadecenoate (n-C18:1) [cytosol] | several | - | - | -
Phenylacetaldehyde transport  extracellular | Phenylacetaldehyde [cytosol] <-> Phenylacetaldehyde [extracellular space] | several | - | - | -
Heme transport | Protoheme [extracellular space] <-> Protoheme [cytosol] | several | - | k141_96_63 | -
L proline reversible transport via proton symport | H+ [extracellular space] + L-Proline [extracellular space] -> H+ [cytosol] + L-Proline [cytosol] | several | - | k141_489_48 | -
Spermidine transport in via proton antiport | H+ [extracellular space] + Spermidine [cytosol] -> H+ [cytosol] + Spermidine [extracellular space] | several | - | k141_2_18 | -
Succinate transport via proton symport | H+ [extracellular space] + Succinate [extracellular space] -> H+ [cytosol] + Succinate [cytosol] | several | - | k141_680_35 | -
Sucrose transport in via proton symport | H+ [extracellular space] + Sucrose [extracellular space] -> H+ [cytosol] + Sucrose [cytosol] | several | - | k141_494_127 | -
Thymidine transport in via sodium symport | Sodium [extracellular space] + Thymidine [extracellular space] -> Sodium [cytosol] + Thymidine [cytosol] | several | - | k141_96_33 | -
Uracil transport via facilated diffusion | Uracil [extracellular space] <-> Uracil [cytosol] | several | - | k141_304_12 | -
Urea transport via facilitate diffusion | Urea [extracellular space] <-> Urea [cytosol] | several | - | k141_449_7 or k141_52_4 | -
Uridine transport in via proton symport | H+ [extracellular space] + Uridine [extracellular space] -> H+ [cytosol] + Uridine [cytosol] | several | - | k141_96_33 | -
D xylose reversible transport | D-Xylose [extracellular space] <-> D-Xylose [cytosol] | several | - | k141_1158_7 and k141_1158_9 and k141_533_26 and k141_824_3 | -
Ornithine transport via diffusion | Ornithine [extracellular space] <-> Ornithine [cytosol] | several | - | k141_1405_7 | -
Putrescine/ornithine antiporter | Ornithine [cytosol] + Putrescine [extracellular space] <-> Ornithine [extracellular space] + Putrescine [cytosol] | several | - | k141_304_32 | -

Genes: k141_261_46, k141_261_5, k141_616_54, k141_616_55, k141_494_127, k141_489_48, k141_1405_7, k141_494_101, k141_138_68, k141_93_37, k141_449_7, k141_680_35, k141_96_33, k141_205_18, k141_494_128, k141_71_19, k141_1035_21, k141_304_22, k141_449_16, k141_449_17, k141_449_22, k141_533_42, k141_1437_71, k141_432_16, k141_1035_8, k141_1035_9, k141_1390_4, k141_1390_5, k141_533_26, k141_1197_10, k141_1197_11, k141_1197_9, k141_582_8, k141_533_28, k141_582_7, k141_52_4, k141_1437_62, k141_1117_16, k141_277_6, k141_634_12, k141_138_33, k141_342_6, k141_205_34, k141_494_20, k141_261_45, k141_494_66, k141_96_61, k141_96_63, k141_304_32, k141_2_18, k141_304_12, k141_1158_7, k141_1158_9, k141_824_3

Subsystem: Transport, extracellular